D-Glutamine and D-glutamate metabolism in Bacteroides salanitronis (strain DSM 18170 / JCM 13567 / BL78)
Subsystem of Path2Models BMID000000141882, a genome-scale metabolic model of Bacteroides salanitronis (strain DSM 18170 / JCM 13567 / BL78). It holds 6 reactions and 22 genes.
The model assigns no subsystems; reactions are grouped by the KEGG pathway of their KEGG reaction, so a group may be only a fragment of its pathway. Arrows are two-way because the pipeline did not curate directions.

reaction | equation | compartment | EC | gene rule | PMID
UDP-N-acetylmuramoyl-L-alanine:D-glutamate ligase(ADP-forming) | H(+) + ADP + phosphate + UDP-N-acetylmuramoyl-L-alanyl-D-glutamate(4-) <-> UDP-N-acetylmuramoyl-L-alaninate(3-) + ATP + D-glutamate | intracellular | 6.3.2.9 | Bacsa_2033 or MetaCyc_GHA0_2152_MONOMER | -
glutamate racemase | L-glutamate <-> D-glutamate | intracellular | 5.1.1.3 | Bacsa_2090 or MetaCyc_GHA0_2212_MONOMER | -
UDP-N-acetylmuramate:L-alanine ligase (ADP-forming) | H(+) + UDP-N-acetylmuramoyl-L-alaninate(3-) + ADP + phosphate <-> ATP + L-alanine zwitterion + UDP-N-acetyl-alpha-D-muramate | intracellular | 6.3.2.8 | Bacsa_2030 or MetaCyc_GHA0_2149_MONOMER | -
L-Glutamine amidohydrolase | H2O + L-glutamine zwitterion <-> NH4(+) + L-glutamate | intracellular | 1.4.1.13, 1.4.7.1, 3.5.1.2, 3.5.1.38, 4.3.3.6, 6.3.5.4, 6.3.5.5 | Bacsa_1331 or MetaCyc_GHA0_232_MONOMER or MetaCyc_GHA0_1933_MONOMER or MetaCyc_GHA0_2850_MONOMER or MetaCyc_GHA0_2852_MONOMER or MetaCyc_GHA0_3741_MONOMER | -
L-Glutamate:NADP+ oxidoreductase (deaminating) | H2O + NADP(+) + L-glutamate <-> H(+) + NH4(+) + 2-oxoglutarate + NADPH | intracellular | 1.4.1.13, 1.4.1.2, 1.4.1.3, 1.4.1.4 | Bacsa_1623 or Bacsa_1653 or Bacsa_0135 or Bacsa_0923 or Bacsa_1818 or Bacsa_2705 or Bacsa_2706 or Bacsa_3288 or MetaCyc_GHA0_232_MONOMER or MetaCyc_GHA0_1765_MONOMER or MetaCyc_GHA0_1933_MONOMER | -
L-glutamate:NAD+ oxidoreductase (deaminating) | H2O + NAD(+) + L-glutamate <-> H(+) + NADH(2-) + NH4(+) + 2-oxoglutarate | intracellular | 1.4.1.2, 1.4.1.3, 1.4.1.4 | Bacsa_1623 or Bacsa_1653 or Bacsa_0135 or Bacsa_0923 or Bacsa_1818 or Bacsa_2705 or Bacsa_2706 or Bacsa_3288 or MetaCyc_GHA0_1735_MONOMER | -